Non-homologous end-joining - Bacillus thuringiensis serovar thuringiensis IS5056
KEGG pathway btht03450
Organism: Bacillus thuringiensis serovar thuringiensis IS5056 (Prokaryotes > Bacteria > Bacilli > Bacillus)
Projected from a reference pathway through KEGG orthologs, so not all of it need apply to this organism.
Only part of this genome's gene assignments is listed here.
Class: Genetic Information Processing > Replication and repair

Nonhomologous end joining (NHEJ) eliminates DNA double-strand breaks (DSBs) by direct ligation. NHEJ involves binding of the KU heterodimer to double-stranded DNA ends, recruitment of DNA-PKcs (MRX complex in yeast), processing of ends, and recruitment of the DNA ligase IV (LIG4)-XRCC4 complex, which brings about ligation. A recent study shows that bacteria accomplish NHEJ using just two proteins (Ku and DNA ligase), whereas eukaryotes require many factors. NHEJ repairs DSBs at all stages of the cell cycle, bringing about the ligation of two DNA DSBs without the need for sequence homology, and so is error-prone.

## Genes
H175_ch0788: Ku domain protein [K10979]
